2420308.3 (emmamglass/PATHGENN): Alanine, aspartate and glutamate metabolism
Organism: Streptococcus sp. FDAARGOS_520
14 reactions and 18 genes.
The model file names no subsystems; reactions are grouped by the subsystem or pathway that their identifiers have in BiGG, VMH, KEGG or MetaCyc, so a group may be only a fragment of its pathway.
Identifiers like sag:SAG1124 are KEGG genes, often of other species, which seem to stand in for this genome's matching genes.

- 4-Oxobutanoate + H2O + NADP ⇌ NADPH + Succinate + 2 H+ in the cytosol. Succinate-Semialdehyde Dehydrogenase (Nad(P)+) (EC 1.2.1.16, 1.2.1.79), encoded by sag:SAG1124.
- H2O + NAD + 4-Oxobutanoate ⇌ NADH + Succinate + 2 H+ in the cytosol. Succinate-semialdehyde dehydrogenase (EC 1.2.1.16, 1.2.1.24), encoded by sag:SAG1124.
- 2 H2O + NADP + 1-Pyrroline-5-carboxylate ⇌ NADPH + L-Glutamate + H+ in the cytosol. (S)-1-Pyrroline-5-Carboxylate:Nadp+ Oxidoreductase (EC 1.5.1.12), no gene assigned.
- L-Glutamine + D-fructose-6-phosphate ⇌ L-Glutamate + D-Glucosamine phosphate in the cytosol. Glucosamine--Fructose-6-Phosphate Aminotransferase (Isomerizing) (EC 2.6.1.16), encoded by sag:SAG0944.
- H2O + NADP + L-Glutamate ⇌ NADPH + NH3 + 2-Oxoglutarate + H+ in the cytosol. Glutamate Dehydrogenase 2 (EC 1.4.1.3, 1.4.1.4), encoded by sak:SAK_1366.
- 2-Oxoglutarate + L-Alanine ⇌ Pyruvate + L-Glutamate in the cytosol. ALT (EC 2.6.1.2), encoded by sag:SAG1676 or lrn:CMV25_06685.
- ATP + NH3 + L-Glutamate → ADP + Phosphate + L-Glutamine + H+ in the cytosol. Glutamate-Ammonia Ligase (EC 6.3.1.2), encoded by sak:SAK_1785.
- H2O + L-Glutamine → NH3 + L-Glutamate in the cytosol. GLUN (EC 3.5.1.2, 3.5.1.38, 6.3.5.4), encoded by sag:SAG1042 or sag:SAG1362 or sag:SAG1043 or sag:SAG1363 or haxi:HAALTHF_04080n.
- L-Asparagine + 2-Oxo acid ⇌ 2-Oxosuccinamate + L-Amino acid in the cytosol. L-Asparagine:2-oxo-acid aminotransferase (EC 2.6.1.14), encoded by sag:SAG0525.
- ATP + L-Aspartate + Citrulline → L-Argininosuccinate + PPi + AMP + 2 H+ in the cytosol. ARGSS (EC 6.3.4.5), encoded by sag:SAG0125.
- L-Argininosuccinate ⇌ L-Arginine + Fumarate in the cytosol. 2-(Nomega-L-arginino)succinate arginine-lyase (fumarate-forming) (EC 4.3.2.1), encoded by sag:SAG0126.
- L-Aspartate ⇌ NH3 + Fumarate in the cytosol. L-Aspartate ammonia-lyase (EC 3.5.1.38, 4.3.1.1), encoded by nev:NTE_00759.
- H2O + L-Asparagine → NH3 + L-Aspartate in the cytosol. ASNN (EC 3.5.1.1, 3.5.1.38), encoded by sag:SAG1679 or lec:LGMK_02530.
- ATP + NH3 + L-Aspartate → PPi + AMP + 2 H+ + L-Asparagine in the cytosol. L-Aspartate:ammonia ligase (AMP-forming) (EC 6.3.1.1, 6.3.5.4), encoded by sag:SAG0450.